Glycine, serine and threonine metabolism in Tenacibaculum dicentrarchi
Subsystem of KBase model GCF_001483385.1, a genome-scale metabolic model of Tenacibaculum dicentrarchi. It holds 18 reactions and 22 genes.
The model file names no subsystems; reactions are grouped by the subsystem or pathway that their identifiers have in BiGG, VMH, KEGG or MetaCyc, so a group may be only a fragment of its pathway.

reaction | equation | compartment | EC | gene rule | PMID
ATP:L-aspartate 4-phosphotransferase | ATP + L-Aspartate <=> ADP + 4-Phospho-L-aspartate | cytosol | 2.7.2.4 | AUW17_RS07280 and AUW17_RS11800 and AUW17_RS05550 | -
L-Aspartate-4-semialdehyde:NADP+ oxidoreductase (phosphorylating) | NADPH + H+ + 4-Phospho-L-aspartate => NADP + Phosphate + L-Aspartate4-semialdehyde | cytosol | 1.2.1.11 | AUW17_RS00285 | -
L-Homoserine:NAD+ oxidoreductase | NAD + L-Homoserine <=> NADH + H+ + L-Aspartate4-semialdehyde | cytosol | 1.1.1.3 | AUW17_RS07280 and AUW17_RS05550 | -
L-Homoserine:NADP+ oxidoreductase | NADP + L-Homoserine <=> NADPH + H+ + L-Aspartate4-semialdehyde | cytosol | 1.1.1.3 | AUW17_RS07280 and AUW17_RS05550 | -
ATP:L-homoserine O-phosphotransferase | ATP + L-Homoserine <=> ADP + H+ + O-Phospho-L-homoserine | cytosol | 2.7.1.39 | AUW17_RS07285 | -
O-phospho-L-homoserine phosphate-lyase (adding water;L-threonine-forming) | H2O + O-Phospho-L-homoserine => Phosphate + L-Threonine | cytosol | 4.2.3.1, 4.2.99.2 | AUW17_RS07290 | -
L-threonine ammonia-lyase (2-oxobutanoate-forming) | L-Threonine => NH3 + 2-Oxobutyrate | cytosol | 4.3.1.19 | AUW17_RS05685 | -
L-Threonine:NAD+ oxidoreductase | NAD + L-Threonine <=> NADH + H+ + L-2-Amino-acetoacetate | cytosol | 1.1.1.103 | AUW17_RS06195 | -
Acetyl-CoA:glycine C-acetyltransferase | Acetyl-CoA + Glycine <=> CoA + L-2-Amino-acetoacetate | cytosol | 2.3.1.29 | AUW17_RS03800 and AUW17_RS01210 | -
O-phospho-L-serine phosphohydrolase | H2O + phosphoserine => Phosphate + L-Serine | cytosol | 3.1.3.3 | AUW17_RS08605 | -
L-serine ammonia-lyase | L-Serine => NH3 + Pyruvate | cytosol | 4.2.1.13, 4.3.1.17, 4.3.1.19 | AUW17_RS03950 | -
5,10-Methylenetetrahydrofolate:glycine hydroxymethyltransferase | H2O + Glycine + 5-10-Methylenetetrahydrofolate <=> L-Serine + Tetrahydrofolate | cytosol | 2.1.2.1 | AUW17_RS06115 | -
L-serine hydro-lyase [adding 1-C-(indol-3-yl)glycerol 3-phosphate; L-tryptophan and glyceraldehyde-3-phosphate-forming] | L-Serine + Indoleglycerol phosphate => H2O + L-Tryptophan + Glyceraldehyde3-phosphate | cytosol | 4.2.1.20 | AUW17_RS09770 and AUW17_RS09775 | -
S-aminomethyldihydrolipoylprotein:(6S)-tetrahydrofolate aminomethyltransferase (ammonia-forming) | Tetrahydrofolate + S-Aminomethyldihydrolipoylprotein => NH3 + 5-10-Methylenetetrahydrofolate + Dihydrolipolprotein | cytosol | 2.1.2.10 | AUW17_RS00810 and AUW17_RS04825 | -
dihydrolipoylprotein:NAD+ oxidoreductase | NAD + Dihydrolipolprotein <=> NADH + H+ + Lipoylprotein | cytosol | 1.8.1.4 | AUW17_RS08090 or (AUW17_RS00810 and AUW17_RS08615) or AUW17_RS00810 | -
glycine:lipoylprotein oxidoreductase (decarboxylating and acceptor-aminomethylating) | Glycine + H+ + Lipoylprotein => CO2 + S-Aminomethyldihydrolipoylprotein | cytosol | 1.4.4.2 | AUW17_RS08615 | -
3-Phospho-D-glycerate:NAD+ 2-oxidoreductase | NAD + 3-Phosphoglycerate <=> NADH + H+ + 3-Phosphonooxypyruvate | cytosol | 1.1.1.95 | AUW17_RS01245 and AUW17_RS07345 and AUW17_RS08605 | -
3-Phosphoserine:2-oxoglutarate aminotransferase | 2-Oxoglutarate + phosphoserine <=> L-Glutamate + 3-Phosphonooxypyruvate | cytosol | 2.6.1.52 | AUW17_RS07340 | -

Genes: AUW17_RS03950, AUW17_RS08090, AUW17_RS00810, AUW17_RS08615, AUW17_RS07280, AUW17_RS11800, AUW17_RS05550, AUW17_RS06115, AUW17_RS00285, AUW17_RS05685, AUW17_RS07285, AUW17_RS08605, AUW17_RS07290, AUW17_RS01245, AUW17_RS07345, AUW17_RS04825, AUW17_RS06195, AUW17_RS09770, AUW17_RS09775, AUW17_RS03800, AUW17_RS01210, AUW17_RS07340